Fatty Acid Degradation in Paraeggerthella hongkongensis
Subsystem of 230658.4 (emmamglass/ProbioticsAndWomensHealth), a genome-scale metabolic model of Paraeggerthella hongkongensis. It holds 7 reactions and 12 genes.
The model file names no subsystems; reactions are grouped by the subsystem or pathway that their identifiers have in BiGG, VMH, KEGG or MetaCyc, so a group may be only a fragment of its pathway.
Gene identifiers with a prefix, such as fnu:FN1424, appear to be sequence matches in KEGG and can belong to other species.

1. Butanoyl-CoA:oxygen 2-oxidoreductase (rxn31412_c), EC 1.3.3.6, 1.3.8.1, 1.3.99.-
   FAD + Butyryl-CoA <=> Crotonyl-CoA + FADH2  (cytosol)
   Genes: fnu:FN1424 or nag:AArcMg_1327 or ctc:CTC_01387 or vim:GWK91_11775 or haln:B4589_006335 or ank:AnaeK_2192

2. Probable Enoyl-Coa Hydratase/Isomerase (rxn34630_c), EC 4.2.1.-, 4.2.1.17, 4.2.1.55
   H2O + Crotonyl-CoA <=> (S)-3-Hydroxybutyryl-CoA  (cytosol)
   Genes: sma:SAVERM_1350 or mthn:4412656_01141

3. primary_alcohol:NAD+ oxidoreductase (rxn05871_c), EC 1.1.1.1, 1.1.1.71
   1-Alcohol + NAD <=> NADH + H+ + RCHO  (cytosol)
   Genes: ele:Elen_2478 or bfr:BF1290

4. Aldehyde:NAD+ oxidoreductase (rxn15053_c), EC 1.2.1.3, 1.2.1.5
   H2O + NAD + RCHO <=> Fatty acid + NADH + 2 H+  (cytosol)
   Genes: gpa:GPA_08070 or gpa:GPA_02080

5. Lauroyl-CoA:(acceptor) 2,3-oxidoreductase (rxn31441_c), EC 1.3.3.6, 1.3.99.-, 1.3.99.13
   (2E)-Dodecenoyl-CoA + FADH2 => Lauroyl-CoA + FAD  (cytosol)
   Genes: nag:AArcMg_1327 or haln:B4589_006335

6. Octanoyl-CoA:oxygen 2-oxidoreductase (rxn31439_c), EC 1.3.3.6, 1.3.99.-, 1.3.99.13
   (2E)-Octenoyl-CoA + FADH2 => Octanoyl-CoA + FAD  (cytosol)
   Genes: nag:AArcMg_1327 or haln:B4589_006335

7. Decanoyl-CoA:(acceptor) 2,3-oxidoreductase (rxn31451_c), EC 1.3.3.6, 1.3.99.-, 1.3.99.13
   (2E)-Decenoyl-CoA + FADH2 => Decanoyl-CoA + FAD  (cytosol)
   Genes: nag:AArcMg_1327 or haln:B4589_006335